SRR9220335.asm1 (Gibbons-Lab/2021_microbiome_course_data): Methylglyoxal Metabolism
Organism: an organism or community that the file does not name
8 reactions and 18 genes.
The model file names no subsystems; reactions are grouped by the subsystem or pathway that their identifiers have in BiGG, VMH, KEGG or MetaCyc, so a group may be only a fragment of its pathway.

1. Aminoacetone:oxygen oxidoreductase(deaminating)(flavin-containing) (AACTOOR), EC 1.4.3.21, 1.4.3.4, 1.4.3.6
   Aminoacetone + H2O + O2 => Hydrogen peroxide + Methylglyoxal + Ammonium  (cytosol)
   Rhea 28186, 28187; KEGG R02529; MetaNetX MNXR95149

2. Aldose reductase (methylglyoxal) (ALR2), EC 1.1.1.-
   H+ + Methylglyoxal + NADPH => Acetol cytosol + NADP+  (cytosol)
   Genes: k141_116_66 or k141_122_11 or k141_169_181 or k141_181_55 or k141_204_1 or k141_262_25 or k141_292_33 or k141_324_55 or k141_324_64 or k141_61_135 or k141_61_137
   Rhea 27986, 27987; KEGG R02528; MetaNetX MNXR95788

3. Glyoxalase III (GLYOX3), EC 4.2.1.130
   H2O + Methylglyoxal => H+ + D-Lactate  (cytosol)
   Genes: k141_169_9
   Rhea 27754, 27755; KEGG R09796; MetaNetX MNXR100354

4. D-Lactaldehyde:NAD+ 1-oxidoreductase (LALDO2x), EC 1.1.1.78, 1.1.1.79
   H+ + Methylglyoxal + NADH => D-Lactaldehyde + NAD+  (cytosol)
   Genes: k141_122_84 or k141_292_33 or k141_324_55
   Rhea 24528, 24529; KEGG R02527; MetaNetX MNXR101008

5. Lacaldehyde reductase (R-propane-1,2-diol forming) (LCARR), EC 1.1.1.77
   H+ + D-Lactaldehyde + NADH <=> (R)-Propane-1,2-diol + NAD+  (cytosol)
   Genes: k141_292_66 or k141_324_55
   Rhea 23872, 23873; KEGG R03080; MetaNetX MNXR95713

6. Lactoylglutathione lyase (LGTHL), EC 4.4.1.5
   Reduced glutathione + Methylglyoxal => (R)-S-Lactoylglutathione  (cytosol)
   Genes: k141_169_9 or k141_190_33 or k141_325_52
   Rhea 19069, 19070; KEGG R02530; MetaNetX MNXR100355

7. Hydroxyacylglutathione hydrolase (GLYOX), EC 3.1.2.6
   H2O + (R)-S-Lactoylglutathione => Reduced glutathione + H+ + D-Lactate  (cytosol)
   Genes: k141_169_9 or k141_181_50
   Rhea 25245, 25246; KEGG R01736; MetaNetX MNXR100353

8. Methylglyoxal synthase (MGSA), EC 4.2.3.3
   Dihydroxyacetone phosphate => Methylglyoxal + Phosphate  (cytosol)
   Genes: k141_130_35 (can also be spontaneous)
   Rhea 17937, 17938; KEGG R01016; MetaNetX MNXR101551